De Novo Triacylglycerol Biosynthesis TG(16:1(9Z)/20:3(8Z,11Z,14Z)/20:3(8Z,11Z,14Z)) (SMP0032898, PW033798)

Organism: Homo sapiens
Category: Metabolic

Description
A triglyceride (TG, triacylglycerol, TAG, or triacylglyceride) is an ester derived from glycerol and three fatty acids. Triglycerides are the main constituents of body fat in humans and other animals, as well as vegetable fat. They are also present in the blood to enable the bidirectional transference of adipose fat and blood glucose from the liver, and are a major component of human skin oils. (Wikipedia) De novo biosynthesis of triglycerides is also known as the phosphatidic acid pathway, and it is mainly associated with the liver and adipose tissue. All membrane-localized enzymes are coloured dark green in the image. First, dihydroxyacetone phosphate (or glycerone phosphate) from glycolysis is used by the cytosolic enzyme glycerol-3-phosphate dehydrogenase [NAD(+)] to synthesize sn-glycerol 3-phosphate. Second, the mitochondrial outer membrane enzyme glycerol-3-phosphate acyltransferase esterifies an acyl-group to the sn-1 position of sn-glycerol 3-phosphate to form 1-acyl-sn-glycerol 3-phosphate (lysophosphatidic acid or LPA). The next three steps are localized to the endoplasmic reticulum membrane. The enzyme 1-acyl-sn-glycerol-3-phosphate acyltransferase converts LPA into phosphatidic acid (1,2-diacyl-sn-glycerol 3-phosphate) by esterifying an acyl-group to the sn-2 position of the glycerol backbone. Next, magnesium-dependent phosphatidate phosphatase catalyzes the conversion of phosphatidic acid into diacylglycerol. Last, the enzyme diacylglycerol O-acyltransferase synthesizes triacylglycerol from diacylglycerol and a fatty acyl-CoA.

Steps
1. NADH + Dihydroxyacetone phosphate + Hydrogen Ion => NAD + Glycerol 3-phosphate; catalyst: Glycerol-3-phosphate dehydrogenase [NAD(+)], cytoplasmic (GPD1)
2. Palmitoleyl-CoA + Glycerol 3-phosphate => Coenzyme A + LPA(16:1(9Z)/0:0); catalyst: Glycerol-3-phosphate acyltransferase 1, mitochondrial (GPAM)
3. LPA(16:1(9Z)/0:0) + Dihomo-gamma-Linolenoyl-CoA => Coenzyme A + PA(16:1(9Z)/20:3(8Z,11Z,14Z)); catalyst: 1-acyl-sn-glycerol-3-phosphate acyltransferase alpha (AGPAT1)
4. Water + PA(16:1(9Z)/20:3(8Z,11Z,14Z)) => Phosphate + DG(16:1(9Z)/20:3(8Z,11Z,14Z)/0:0); catalyst: Phosphatidate phosphatase LPIN1 (LPIN1)
5. Dihomo-gamma-Linolenoyl-CoA + DG(16:1(9Z)/20:3(8Z,11Z,14Z)/0:0) => Coenzyme A + TG(16:1(9Z)/20:3(8Z,11Z,14Z)/20:3(8Z,11Z,14Z)); catalyst: Diacylglycerol O-acyltransferase 1 (DGAT1)

Linked pathways
Glycolysis via Dihydroxyacetone phosphate

Proteins
Glycerol-3-phosphate acyltransferase 1, mitochondrial (GPAM, Q9HCL2); Glycerol-3-phosphate dehydrogenase [NAD(+)], cytoplasmic (GPD1, P21695); 1-acyl-sn-glycerol-3-phosphate acyltransferase alpha (AGPAT1, Q99943); Diacylglycerol O-acyltransferase 1 (DGAT1, O75907); Phosphatidate phosphatase LPIN1 (LPIN1, Q14693)

Metabolites
Coenzyme A; DG(16:1(9Z)/20:3(8Z,11Z,14Z)/0:0); Dihomo-gamma-Linolenoyl-CoA; Dihydroxyacetone phosphate; Glycerol 3-phosphate; Hydrogen Ion; LPA(16:1(9Z)/0:0); NAD; NADH; PA(16:1(9Z)/20:3(8Z,11Z,14Z)); Palmitoleyl-CoA; Phosphate; TG(16:1(9Z)/20:3(8Z,11Z,14Z)/20:3(8Z,11Z,14Z)); Water

References
PMID 18238778, PMID 21873652, PMID 16214399, PMID 8944226, PMID 24549054, PMID 7772607, PMID 14702039, PMID 17974005